KBase model GCF_000732945.1: Histidine metabolism
Organism: Corynebacterium atypicum
10 reactions and 10 genes.
The model file names no subsystems; reactions are grouped by the subsystem or pathway that their identifiers have in BiGG, VMH, KEGG or MetaCyc, so a group may be only a fragment of its pathway.

1. 5-Amino-2-oxopentanoate:2-oxoglutarate aminotransferase, EC 2.6.1.9
   2-Oxoglutarate + L-histidinol-phosphate ⇌ L-Glutamate + imidazole acetol-phosphate  (cytosol)
   Genes: CATYP_RS00490

2. 1-(5-phospho-D-ribosyl)-ATP:diphosphate phospho-alpha-D-ribosyl-transferase, EC 2.4.2.17
   ATP + PRPP → PPi + H+ + Phosphoribosyl-ATP  (cytosol)
   Genes: CATYP_RS05130

3. Phosphoribosyl-ATP pyrophosphohydrolase, EC 3.6.1.31
   H2O + Phosphoribosyl-ATP → PPi + 2 H+ + Phosphoribosyl-AMP  (cytosol)
   Genes: CATYP_RS06925

4. 1-(5-phospho-D-ribosyl)-AMP 1,6-hydrolase, EC 3.5.4.19
   H2O + Phosphoribosyl-AMP ⇌ phosphoribosylformiminoaicar-phosphate  (cytosol)
   Genes: CATYP_RS06925

5. N-(5'-Phospho-D-ribosylformimino)-5-amino-1- (5''-phospho-D-ribosyl)-4-imidazolecarboxamide ketol-isomerase, EC 5.3.1.16
   H+ + phosphoribosylformiminoaicar-phosphate ⇌ phosphoribulosylformimino-AICAR-phosphate  (cytosol)
   Genes: CATYP_RS06940

6. Imidazole-glycerol-3-phosphate synthase, EC 2.4.2.-, 4.1.3.-, 4.3.2.10
   L-Glutamine + phosphoribulosylformimino-AICAR-phosphate → L-Glutamate + 2 H+ + D-erythro-imidazol-glycerol-phosphate + AICAR  (cytosol)
   Genes: CATYP_RS06945 and CATYP_RS06930

7. D-erythro-1-(Imidazol-4-yl)glycerol 3-phosphate hydro-lyase, EC 4.2.1.19
   D-erythro-imidazol-glycerol-phosphate → H2O + imidazole acetol-phosphate  (cytosol)
   Genes: CATYP_RS06960

8. L-Histidinol-phosphate phosphohydrolase, EC 3.1.3.15
   H2O + L-histidinol-phosphate → Phosphate + L-Histidinol  (cytosol)
   Genes: CATYP_RS06935 and CATYP_RS02940

9. L-Histidinol:NAD+ oxidoreductase, EC 1.1.1.23
   H2O + 2 NAD + L-Histidinol → 2 NADH + 3 H+ + L-Histidine  (cytosol)

10. Imidazole acetaldehyde:NAD+ oxidoreductase, EC 1.2.1.3
   H2O + NAD + Imidazole acetaldehyde → NADH + 2 H+ + 4-Imidazoleacetate  (cytosol)
   Genes: CATYP_RS00230

Genes: CATYP_RS00490, CATYP_RS05130, CATYP_RS06935, CATYP_RS02940, CATYP_RS06925, CATYP_RS06940, CATYP_RS06945, CATYP_RS06930, CATYP_RS00230, CATYP_RS06960